One subsystem of AraGEM3 (AsaLap/PlantGEMs), a genome-scale metabolic model of Arabidopsis thaliana: 32 reactions and 31 genes.

- 2 Acetyl-CoA <=> CoA_m + Acetoacetyl-CoA in the mitochondrion. acetyl-CoA C-acyltransferase, putative / 3-ketoacyl-CoA thiolase, putative (EC 2.3.1.9), encoded by ACAT2.
- 2 Acetyl-CoA <=> CoA + Acetoacetyl-CoA in the plastid. acetyl-CoA C-acyltransferase, putative / 3-ketoacyl-CoA thiolase, putative (EC 2.3.1.9), encoded by ACAT2.
- 2 Acetyl-CoA <=> CoA_x + Acetoacetyl-CoA in the peroxisome. acetyl-CoA C-acyltransferase, putative / 3-ketoacyl-CoA thiolase, putative (EC 2.3.1.9), encoded by ACAT2.
- L-Leucine + 2-Oxoglutarate_c <=> 4-Methyl-2-oxopentanoate + L-Glutamate_c in the cytosol. branched-chain amino acid aminotransferase 1 / branched-chain amino acid transaminase 1 (BCAT1) (EC 2.6.1.6, 2.6.1.67), no gene assigned.
- 4-Methyl-2-oxopentanoate + Lipoamide => S-(3-Methylbutanoyl)-dihydrolipoamide + CO2_c in the cytosol. 2-oxoisovalerate dehydrogenase, putative / 3-methyl-2-oxobutanoate dehydrogenase, putative / branched-chain alpha-keto acid dehydrogenase E1 alpha subunit, putative (EC 1.2.4.4), encoded by AT1G21400 or BCDH BETA1 or DIN4 or AT5G09300 or AT5G34780.
- S-(3-Methylbutanoyl)-dihydrolipoamide + CoA_c => 3-Methylbutanoyl-CoA + Dihydrolipoamide in the cytosol. branched chain alpha-keto acid dehydrogenase E2 subunit (din3) (EC 2.3.1.168), encoded by BCE2.
- 3-Methylbutanoyl-CoA + FAD => 3-Methylcrotonyl-CoA + FADH2 in the cytosol. acyl-CoA dehydrogenase-related (EC 1.3.99.10, 1.3.99.3), encoded by IBR3 or IVD.
- 3-Hydroxyisovaleryl-CoA <=> 3-Methylcrotonyl-CoA + H2O_c in the cytosol. enoyl-CoA hydratase/isomerase family protein (EC 4.2.1.17), encoded by MFP2 or ECHIA or AT4G16800 or AIM1.
- ATP_c + 3-Methylcrotonyl-CoA + HCO3- => ADP_c + Orthophosphate_c + 3-Methylglutaconyl-CoA in the cytosol. methylcrotonyl-CoA carboxylase alpha chain, mitochondrial / 3-methylcrotonyl-CoA carboxylase 1 (MCCA) (EC 6.4.1.4), encoded by MCCB.
- (S)-3-Hydroxy-3-methylglutaryl-CoA + CoA_c <=> Acetyl-CoA + H2O_c + Acetoacetyl-CoA in the cytosol. hydroxymethylglutaryl-CoA synthase / HMG-CoA synthase / 3-hydroxy-3-methylglutaryl coenzyme A synthase (EC 2.3.3.10), encoded by HMGS.
- 2 Acetyl-CoA <=> CoA_c + Acetoacetyl-CoA in the cytosol. acetyl-CoA C-acyltransferase, putative / 3-ketoacyl-CoA thiolase, putative (EC 2.3.1.16, 2.3.1.9), encoded by PKT4 or PKT3 or ACAT2 or KAT5.
- CoA_c + 2-Methylacetoacetyl-CoA => Propanoyl-CoA + Acetyl-CoA in the cytosol. acetyl-CoA C-acyltransferase, putative / 3-ketoacyl-CoA thiolase, putative (EC 2.3.1.16), encoded by PKT4 or PKT3 or KAT5.
- (S)-3-Hydroxy-3-methylglutaryl-CoA <=> Acetyl-CoA + Acetoacetate in the cytosol. hydroxymethylglutaryl-CoA lyase, putative / 3-hydroxy-3-methylglutarate-CoA lyase, putative / HMG-CoA lyase, putative (EC 4.1.3.4), encoded by AT2G26800.
- (S)-Methylmalonate semialdehyde + CoA_c + NAD+ => Propanoyl-CoA + CO2_c + NADH + H+_c in the cytosol. methylmalonate-semialdehyde dehydrogenase, putative (EC 1.2.1.27), encoded by ALDH6B2.
- (S)-3-Hydroxyisobutyrate + NAD+ <=> (S)-Methylmalonate semialdehyde + NADH + H+_c in the cytosol. 6-phosphogluconate dehydrogenase NAD-binding domain-containing protein (EC 1.1.1.35), encoded by MFP2 or AIM1.
- (S)-Methylmalonate semialdehyde + NAD+ + H2O_c => Methylmalonate + NADH in the cytosol. aldehyde dehydrogenase, mitochondrial (ALDH3) (EC 1.2.1.3), encoded by ALDH2B7 or ALDH7B4 or ALDH2B4 or ALDH3I1.
- S-(2-Methylpropanoyl)-dihydrolipoamide + CoA_c => 2-Methylpropanoyl-CoA + Dihydrolipoamide in the cytosol. branched chain alpha-keto acid dehydrogenase E2 subunit (din3) (EC 2.3.1.168), encoded by BCE2.
- 2-Methylpropanoyl-CoA + FAD => 2-Methylprop-2-enoyl-CoA + FADH2 in the cytosol. acyl-CoA dehydrogenase-related (EC 1.3.99.12, 1.3.99.2), no gene assigned.
- 2-Methylprop-2-enoyl-CoA + H2O_c => (S)-3-Hydroxyisobutyryl-CoA in the cytosol. enoyl-CoA hydratase/isomerase family protein (EC 4.2.1.17), encoded by MFP2 or ECHIA or AT4G16800 or AIM1.
- S-(2-Methylbutanoyl)-dihydrolipoamide + CoA_c => 2-Methylbutanoyl-CoA + Dihydrolipoamide in the cytosol. branched chain alpha-keto acid dehydrogenase E2 subunit (din3) (EC 2.3.1.168), encoded by BCE2.
- 2-Methylbutanoyl-CoA + FAD => 2-Methylbut-2-enoyl-CoA + FADH2 in the cytosol. acyl-CoA dehydrogenase-related (EC 1.3.99.12, 1.3.99.2), no gene assigned.
- 2-Methylbut-2-enoyl-CoA + H2O_c => (2S,3S)-3-Hydroxy-2-methylbutanoyl-CoA in the cytosol. enoyl-CoA hydratase/isomerase family protein (EC 4.2.1.17), encoded by MFP2 or ECHIA or AT4G16800 or AIM1.
- 4-Methyl-2-oxopentanoate + Thiamin diphosphate_c => 3-Methyl-1-hydroxybutyl-ThPP + CO2_c in the cytosol. 2-oxoisovalerate dehydrogenase, putative / 3-methyl-2-oxobutanoate dehydrogenase, putative / branched-chain alpha-keto acid dehydrogenase E1 alpha subunit, putative (EC 1.2.4.4), encoded by AT1G21400 or BCDH BETA1 or DIN4 or AT5G09300 or AT5G34780.
- 3-Methyl-1-hydroxybutyl-ThPP + Enzyme N6-(lipoyl)lysine => [Dihydrolipoyllysine-residue (2-methylpropanoyl)transferase] S-(3-methylbutanoyl)dihydrolipoyllysine + Thiamin diphosphate_c in the cytosol. 2-oxoisovalerate dehydrogenase, putative / 3-methyl-2-oxobutanoate dehydrogenase, putative / branched-chain alpha-keto acid dehydrogenase E1 alpha subunit, putative (EC 1.2.4.4), encoded by AT1G21400 or BCDH BETA1 or DIN4 or AT5G09300 or AT5G34780.
- 3-Methyl-2-oxobutanoic acid + Thiamin diphosphate_c => 2-Methyl-1-hydroxypropyl-ThPP + CO2_c in the cytosol. 2-oxoisovalerate dehydrogenase, putative / 3-methyl-2-oxobutanoate dehydrogenase, putative / branched-chain alpha-keto acid dehydrogenase E1 alpha subunit, putative (EC 1.2.4.4), encoded by AT1G21400 or BCDH BETA1 or DIN4 or AT5G09300 or AT5G34780.
- 2-Methyl-1-hydroxypropyl-ThPP + Enzyme N6-(lipoyl)lysine => [Dihydrolipoyllysine-residue (2-methylpropanoyl)transferase] S-(2-methylpropanoyl)dihydrolipoyllysine + Thiamin diphosphate_c in the cytosol. 2-oxoisovalerate dehydrogenase, putative / 3-methyl-2-oxobutanoate dehydrogenase, putative / branched-chain alpha-keto acid dehydrogenase E1 alpha subunit, putative (EC 1.2.4.4), encoded by AT1G21400 or BCDH BETA1 or DIN4 or AT5G09300 or AT5G34780.
- (S)-3-Methyl-2-oxopentanoic acid + Thiamin diphosphate_c => 2-Methyl-1-hydroxybutyl-ThPP + CO2_c in the cytosol. 2-oxoisovalerate dehydrogenase, putative / 3-methyl-2-oxobutanoate dehydrogenase, putative / branched-chain alpha-keto acid dehydrogenase E1 alpha subunit, putative (EC 1.2.4.4), encoded by AT1G21400 or BCDH BETA1 or DIN4 or AT5G09300 or AT5G34780.
- 2-Methyl-1-hydroxybutyl-ThPP + Enzyme N6-(lipoyl)lysine => [Dihydrolipoyllysine-residue (2-methylpropanoyl)transferase] S-(2-methylbutanoyl)dihydrolipoyllysine + Thiamin diphosphate_c in the cytosol. 2-oxoisovalerate dehydrogenase, putative / 3-methyl-2-oxobutanoate dehydrogenase, putative / branched-chain alpha-keto acid dehydrogenase E1 alpha subunit, putative (EC 1.2.4.4), encoded by AT1G21400 or BCDH BETA1 or DIN4 or AT5G09300 or AT5G34780.
- L-Valine + 2-Oxoglutarate_c <=> 3-Methyl-2-oxobutanoic acid + L-Glutamate_c in the cytosol. branched-chain amino acid aminotransferase 1 / branched-chain amino acid transaminase 1 (BCAT1) (EC 2.6.1.6), no gene assigned.
- 3-Methyl-2-oxobutanoic acid + Lipoamide => S-(2-Methylpropanoyl)-dihydrolipoamide + CO2_c in the cytosol. 2-oxoisovalerate dehydrogenase, putative / 3-methyl-2-oxobutanoate dehydrogenase, putative / branched-chain alpha-keto acid dehydrogenase E1 alpha subunit, putative (EC 1.2.4.4, 2.3.1.-), encoded by AT1G21400 or BCDH BETA1 or DIN4 or CTF7 or AT5G09300 or AT5G34780.
- L-Isoleucine + 2-Oxoglutarate_c => 3-Methyl-2-oxopentanoate + L-Glutamate_c in the cytosol. branched-chain amino acid aminotransferase (EC 2.6.1.42), encoded by BCAT-2 or BCAT7 or AT1G50110 or BCAT4 or BCAT3 or ADCL.
- 3-Methyl-2-oxopentanoate + Lipoamide => S-(2-Methylbutanoyl)-dihydrolipoamide + CO2_c in the cytosol. 2-oxoisovalerate dehydrogenase, putative / 3-methyl-2-oxobutanoate dehydrogenase, putative / branched-chain alpha-keto acid dehydrogenase E1 alpha subunit, putative (EC 1.2.4.4), encoded by AT1G21400 or BCDH BETA1 or DIN4 or AT5G09300 or AT5G34780.

Genes: PKT4, PKT3, ACAT2, KAT5, ALDH6B2, AT2G26800, AT1G21400, BCDH BETA1, DIN4, CTF7, AT5G09300, AT5G34780, HMGS, BCAT-2, BCAT7, AT1G50110, BCAT4, BCAT3, ADCL, BCE2, ALDH2B7, ALDH7B4, ALDH2B4, ALDH3I1, IBR3, IVD, MFP2, ECHIA, AT4G16800, AIM1, MCCB

Subsystem: Valine, leucine and isoleucine degradation